1292.160 (emmamglass/PATHGENN): Transport
Organism: Staphylococcus warneri
40 reactions.
The model file names no subsystems; reactions are grouped by the subsystem or pathway that their identifiers have in BiGG, VMH, KEGG or MetaCyc, so a group may be only a fragment of its pathway.

1. Cotransport of L-histidine and H+ (rxn44825_c)
   2 H+ [extracellular] + 2 L-Histidine [extracellular] <=> 2 H+ [cytosol] + 2 L-Histidine [cytosol]

2. nitrite Reductase (Ubiquinole-8, periplasm) (rxn09018_c)
   Nitrite [extracellular] + 3 Ubiquinol-8 [extracellular] + H+ [extracellular] => 2 H2O [cytosol] + NH3 [cytosol] + 3 Ubiquinone-8 [cytosol]

3. manganese transport in via proton symport (rxn05618_c), EC 2.A.55.-.-
   Mn2+ [extracellular] + H+ [extracellular] <=> Mn2+ [cytosol] + H+ [cytosol]

4. L-proline transport via diffusion (extracellular to periplasm) (rxn09193_c)
   L-Proline [extracellular] <=> L-Proline [cytosol]

5. calcium (Ca+2) transport via diffusion (extracellular to periplasm) (rxn08186_c)
   Ca2+ [extracellular] <=> Ca2+ [cytosol]

6. deoxycytidine transport via diffusion (extracellular to periplasm) (rxn08317_c)
   Deoxycytidine [extracellular] <=> Deoxycytidine [cytosol]

7. Cotransport of L-cysteine and H+ (rxn47074_c)
   2 L-Cysteine [extracellular] + 2 H+ [extracellular] <=> 2 H+ [cytosol] + 2 L-Cysteine [cytosol]

8. Light_rxn_2 (rxn31585_c)
   3 Phosphate [extracellular] + 3 ADP [cytosol] + 14 H+ [extracellular] <=> 3 H2O [cytosol] + 3 ATP [cytosol] + 11 H+ [cytosol]

9. Nicotinamide acid uptake (rxn32452_c)
   Nicotinamide [extracellular] <=> Nicotinamide [cytosol]

10. Folate Transport (Plastidial Membrane) (rxn38796_c)
   Folate [extracellular] <=> Folate [cytosol]

11. Pyridoxine active transporter (COG3601_c)
   Pyridoxol [extracellular] + H2O [cytosol] + ATP [cytosol] => ADP [cytosol] + Phosphate [cytosol] + H+ [cytosol] + Pyridoxol [cytosol]

12. Thiamine transport via diffusion (extracellular to periplasm) (rxn09300_c)
   Thiamin [extracellular] <=> Thiamin [cytosol]

13. Cotransport of L-phenylalanine and H+ (rxn40745_c)
   2 L-Phenylalanine [extracellular] + 2 H+ [extracellular] <=> 2 L-Phenylalanine [cytosol] + 2 H+ [cytosol]

14. Trans-Rxnbwi-115362.Ce.Maizeexp.Val_Val (rxn05245_c)
   L-Valine [extracellular] <=> L-Valine [cytosol]

15. sulfate transport via sodium symport (rxn12811_c)
   Sulfate [extracellular] + 2 Na+ [extracellular] <=> Sulfate [cytosol] + 2 Na+ [cytosol]

16. TRANS-RXN0-240.cp (rxn29122_c)
   BIOT [extracellular] <=> BIOT [cytosol]

17. Cotransport of L-methionine and H+ (rxn47471_c)
   2 L-Methionine [extracellular] + 2 H+ [extracellular] <=> 2 L-Methionine [cytosol] + 2 H+ [cytosol]

18. L-tryptophan reversible transport via proton symport (periplasm) (rxn09326_c), EC 2.A.3.1.-
   L-Tryptophan [extracellular] + H+ [extracellular] <=> L-Tryptophan [cytosol] + H+ [cytosol]

19. Cotransport of L-leucine and H+ (rxn46214_c)
   2 L-Leucine [extracellular] + 2 H+ [extracellular] <=> 2 H+ [cytosol] + 2 L-Leucine [cytosol]

20. Chloride/Proton Antiport (rxn08233_c)
   2 Cl- [extracellular] + H+ [extracellular] <=> H+ [cytosol] + 2 Cl- [cytosol]

21. Mg2+-Importing Atpase (rxn08924_c), EC 3.6.3.2, 7.2.2.m
   H2O [extracellular] + ATP [cytosol] + Mg [extracellular] => ADP [cytosol] + Phosphate [cytosol] + H+ [cytosol] + Mg [cytosol]

22. deoxyadenosine transport via diffusion (extracellular to periplasm) (rxn08293_c)
   Deoxyadenosine [extracellular] <=> Deoxyadenosine [cytosol]

23. cobalt (Co+2) transport out via proton antiport (periplasm) (rxn08240_c)
   H+ [extracellular] + Co2+ [extracellular] <=> H+ [cytosol] + Co2+ [cytosol]

24. Trithionate Reductase (rxn30532_c)
   Trithionate [extracellular] + Ubiquinol-8 [extracellular] <=> Sulfite [cytosol] + H2S2O3 [cytosol] + Ubiquinone-8 [cytosol]

25. Nonpolar-Amino-Acid-Transporting Atpase (rxn05165_c), EC 3.6.3.22
   L-Proline [extracellular] + H2O [extracellular] + ATP [cytosol] => ADP [cytosol] + Phosphate [cytosol] + H+ [cytosol] + L-Proline [cytosol]

26. Trans-Rxnavi-26433.Ce.Brachyexp.2-Deoxyribose_2-Deoxyribose (rxn29369_c)
   Thyminose [extracellular] <=> Thyminose [cytosol]

27. Riboflavin permease (rxn05224_c)
   Riboflavin [extracellular] <=> Riboflavin [cytosol]

28. nitrate transport in via proton symport (rxn05627_c)
   H+ [extracellular] + Nitrate [extracellular] <=> H+ [cytosol] + Nitrate [cytosol]

29. Light_rxn_1 (rxn31584_c)
   2 NADPH [cytosol] + O2 [cytosol] + 14 H+ [cytosol] => 2 H2O [extracellular] + 2 NADP [cytosol] + 12 H+ [extracellular]

30. L-tyrosine transport via diffusion (extracellular to periplasm) (rxn09339_c)
   L-Tyrosine [extracellular] <=> L-Tyrosine [cytosol]

31. L-Isoleucine Transport In Via Sodium Symport (rxn05241_c)
   L-Isoleucine [extracellular] + Na+ [extracellular] <=> L-Isoleucine [cytosol] + Na+ [cytosol]

32. Trans-Rxnbwi-115362.Ce.Maizeexp.Asn_Asn (rxn05220_c)
   L-Asparagine [extracellular] <=> L-Asparagine [cytosol]

33. sodium independent glutamine/arginine exchange (rxn27379_c)
   L-Arginine [extracellular] + L-Glutamine [extracellular] <=> L-Arginine [cytosol] + L-Glutamine [cytosol]

34. Cotransport of L-alanine and H+ (rxn47859_c)
   2 L-Alanine [extracellular] + 2 H+ [extracellular] <=> 2 L-Alanine [cytosol] + 2 H+ [cytosol]

35. L-lysine transport via diffusion (extracellular to periplasm) (rxn08856_c)
   L-Lysine [extracellular] <=> L-Lysine [cytosol]

36. Cotransport of L-serine and H+ (rxn42988_c)
   2 L-Serine [extracellular] + 2 H+ [extracellular] <=> 2 L-Serine [cytosol] + 2 H+ [cytosol]

37. Cotransport of L-glycine and H+ (rxn42058_c)
   2 Glycine [extracellular] + 2 H+ [extracellular] <=> 2 Glycine [cytosol] + 2 H+ [cytosol]

38. glucose transport via diffusion (extracellular to periplasm) (rxn08617_c)
   D-Glucose [extracellular] <=> D-Glucose [cytosol]

39. aspartate-glutamate peroxisomal shuttle (rxn09865_c)
   L-Glutamate [extracellular] + L-Aspartate [extracellular] <=> L-Glutamate [cytosol] + L-Aspartate [cytosol]

40. L-threonine transport via diffusion (extracellular to periplasm) (rxn09307_c)
   L-Threonine [extracellular] <=> L-Threonine [cytosol]